Purine metabolism in Clostridium sp. CAG:590
Subsystem of 1262825.0 (lanl/friendlyNets), a genome-scale metabolic model of Clostridium sp. CAG:590. It holds 53 reactions and 41 genes.
The model file names no subsystems; reactions are grouped by the subsystem or pathway that their identifiers have in BiGG, VMH, KEGG or MetaCyc, so a group may be only a fragment of its pathway.

reaction | equation | compartment | EC | gene rule | PMID
XTP pyrophosphohydrolase | XTP + H2O => XMP + PPi + 2 H+ | cytosol | 3.6.1.-, 3.6.1.19, 3.6.1.66 | CCX87416.1 | -
Xanthosine-5'-phosphate:L-glutamine amido-ligase (AMP-forming) | L-Glutamine + H2O + ATP + XMP => PPi + AMP + L-Glutamate + 3 H+ + GMP | cytosol | 6.3.5.2 | CCX85576.1 or CCX85576.1 | -
Guanosine 5'-monophosphate phosphohydrolase | GMP + H2O => Guanosine + Phosphate | cytosol | 3.1.3.5 | CCX86804.1 | -
guanosine:phosphate alpha-D-ribosyltransferase | Phosphate + Guanosine <=> Guanine + Ribose 1-phosphate | cytosol | 2.4.2.1, 2.4.2.15 | CCX88883.1 | -
GMP:diphosphate 5-phospho-alpha-D-ribosyltransferase | PRPP + Guanine => PPi + H+ + GMP | cytosol | 2.4.2.22, 2.4.2.7, 2.4.2.8 | CCX89514.1 | -
ATP:GMP phosphotransferase | ATP + H+ + GMP <=> ADP + GDP | cytosol | 2.7.4.8 | CCX87225.1 | -
Deoxyguanosine:orthophosphate ribosyltransferase | Phosphate + Deoxyguanosine <=> Guanine + deoxyribose-1-phosphate | cytosol | 2.4.2.1, 2.4.2.4 | CCX88883.1 | -
Deoxyadenosine:orthophosphate ribosyltransferase | Deoxyadenosine + Phosphate <=> Adenine + deoxyribose-1-phosphate | cytosol | 2.4.2.1 | CCX88883.1 | -
AMP:diphosphate phospho-D-ribosyltransferase | PRPP + Adenine => PPi + AMP + H+ | cytosol | 2.4.2.7, 2.4.2.8 | CCX85222.1 or CCX85895.1 | -
Adenosine:phosphate alpha-D-ribosyltransferase | Adenosine + Phosphate <=> Adenine + Ribose 1-phosphate | cytosol | 2.4.2.1 | CCX88883.1 | -
inosine:phosphate alpha-D-ribosyltransferase | Phosphate + Inosine <=> Ribose 1-phosphate + HYXN | cytosol | 2.4.2.1, 2.4.2.15 | CCX88883.1 | -
IMP:diphosphate phospho-D-ribosyltransferase | PRPP + HYXN => IMP + PPi + H+ | cytosol | 2.4.2.8 | CCX89514.1 | -
IMP:L-aspartate ligase (GDP-forming) | GTP + L-Aspartate + IMP => Phosphate + GDP + 2 H+ + Adenylosuccinate | cytosol | 6.3.4.4 | CCX88995.1 or CCX86709.1 | -
N6-(1,2-dicarboxyethyl)AMP AMP-lyase (fumarate-forming) | Adenylosuccinate <=> Fumarate + AMP | cytosol | 4.3.2.2 | CCX89159.1 or CCX89159.1 | -
1-(5'-Phosphoribosyl)-5-amino-4-(N-succinocarboxamide)-imidazole AMP-lyase | SAICAR <=> H+ + Fumarate + AICAR | cytosol | 4.3.2.2 | CCX89159.1 | -
1-(5'-Phosphoribosyl)-5-amino-4-imidazolecarboxamide:pyrophosphate phosphoribosyltransferase | AICAR + PPi + H+ <=> 5-Amino-4-imidazolecarboxyamide + PRPP | cytosol | 2.4.2.7 | CCX85222.1 or CCX85895.1 | -
5-phosphoribosylamine:diphosphate phospho-alpha-D-ribosyltransferase (glutamate-amidating) | H2O + L-Glutamine + PRPP => 5-Phosphoribosylamine + PPi + L-Glutamate + H+ | cytosol | 2.4.2.14 | CCX89158.1 | -
5-Phospho-D-ribosylamine:glycine ligase (ADP-forming) | ATP + Glycine + 5-Phosphoribosylamine => ADP + Phosphate + H+ + GAR | cytosol | 6.3.4.13 | CCX87680.1 | -
10-Formyltetrahydrofolate:5'-phosphoribosylglycinamide formyltransferase | 10-Formyltetrahydrofolate + GAR <=> H+ + Tetrahydrofolate + N-Formyl-GAR | cytosol | 2.1.2.2 | CCX87679.1 | -
10-Formyltetrahydrofolate:5'-phosphoribosyl-5-amino-4-imidazolecarboxamide formyltransferase | 10-Formyltetrahydrofolate + AICAR <=> Tetrahydrofolate + FAICAR | cytosol | 2.1.2.3 | CCX89068.1 | -
IMP 1,2-hydrolase (decyclizing) | H2O + IMP <=> FAICAR | cytosol | 2.1.2.3, 3.5.4.10 | CCX89069.1 | -
5'-Phosphoribosylformylglycinamide:L-glutamine amido-ligase (ADP-forming) | H2O + ATP + L-Glutamine + N-Formyl-GAR => ADP + Phosphate + L-Glutamate + H+ + 5'-Phosphoribosylformylglycinamidine | cytosol | 6.3.5.3 | CCX85445.1 and CCX85445.1 | -
2-(Formamido)-N1-(5-phosphoribosyl)acetamidine cyclo-ligase (ADP-forming) | 5'-Phosphoribosylformylglycinamidine + ATP => AIR + ADP + Phosphate + H+ | cytosol | 6.3.3.1 | CCX87665.1 | -
XMP:pyrophosphate phosphoribosyltransferase | PRPP + XAN => PPi + H+ + XMP | cytosol | 2.4.2.22, 2.4.2.8 | CCX89239.1 | -
Xanthosine 5'-phosphate phosphohydrolase | H2O + XMP => Xanthosine + Phosphate | cytosol | 3.1.3.5 | CCX86804.1 | -
Xanthosine:orthophosphate ribosyltransferase | Phosphate + Xanthosine <=> XAN + Ribose 1-phosphate | cytosol | 2.4.2.-, 2.4.2.1 | CCX88883.1 | -
IMP:NAD+ oxidoreductase | H2O + NAD + IMP <=> NADH + H+ + XMP | cytosol | 1.1.1.205 | CCX89683.1 | -
Inosine 5'-monophosphate phosphohydrolase | H2O + IMP => Phosphate + Inosine | cytosol | 3.1.3.5, 3.1.3.99 | CCX86804.1 | -
Deoxyinosine:orthophosphate ribosyltransferase | Deoxyinosine + Phosphate <=> HYXN + deoxyribose-1-phosphate | cytosol | 2.4.2.1, 2.4.2.4 | CCX88883.1 | -
guanosine-3',5'-bis(diphosphate) 3'-diphosphohydrolase | Guanosine 3',5'-bis(diphosphate) + H2O => PPi + GDP | cytosol | 3.1.7.2 | CCX85794.1 or CCX88648.1 | -
Inosine 5'-triphosphate pyrophosphohydrolase | ITP + H2O => PPi + 2 H+ + IMP | cytosol | 3.6.1.-, 3.6.1.19, 3.6.1.8 | CCX87416.1 | -
ATP:AMP phosphotransferase | ATP + AMP + H+ <=> 2 ADP | cytosol | 2.7.4.3 | CCX89544.1 | -
2'-Deoxyguanosine 5'-monophosphate phosphohydrolase | dGMP + H2O => Deoxyguanosine + Phosphate | cytosol | 3.1.3.5 | CCX86804.1 | -
2'-Deoxyguanosine 5'-triphosphate:oxydized-thioredoxin 2'-oxidoreductase | GTP + trdrd => H2O + dGTP + trdox | cytosol | 1.17.4.2 | CCX89230.1 or CCX89665.1 | -
dGTP:pyruvate 2-O-phosphotransferase | dGTP + Pyruvate <=> dGDP + Phosphoenolpyruvate + H+ | cytosol | 2.7.1.40 | CCX86173.1 | -
dATP:pyruvate 2-O-phosphotransferase | Pyruvate + dATP <=> Phosphoenolpyruvate + H+ + dADP | cytosol | 2.7.1.40 | CCX86173.1 | -
ATP:dAMP phosphotransferase | dAMP + ATP + H+ <=> ADP + dADP | cytosol | 2.7.4.11, 2.7.4.3 | CCX89544.1 | -
ATP:(d)GMP phosphotransferase | ATP + H+ + dGMP <=> ADP + dGDP | cytosol | 2.7.4.12, 2.7.4.8 | CCX87225.1 | -
P1,P4-bis(5'-adenosyl)-tetraphosphate adenylohydrolase | AppppA + H2O <=> ATP + AMP + H+ | cytosol | 3.6.1.17, 3.6.1.61 | CCX86354.1 | -
5-carboxyamino-1-(5-phospho-D-ribosyl)imidazole carboxymutase | 5-phosphoribosyl-5-carboxyaminoimidazole <=> 5'-Phosphoribosyl-4-carboxy-5-aminoimidazole | cytosol | 5.4.99.18 | CCX87652.1 | -
1-(5-Phosphoribosyl)-5-amino-4-carboxyimidazole:L-aspartate ligase (ADP-forming) | 5'-Phosphoribosyl-4-carboxy-5-aminoimidazole + ATP + L-Aspartate => SAICAR + ADP + Phosphate + H+ | cytosol | 6.3.2.6 | CCX87653.1 | -
ADPribose ribophosphohydrolase | ADPribose + H2O => AMP + 2 H+ + ribose-5-phosphate | cytosol | 3.6.1.-, 3.6.1.13, 3.6.1.21 | CCX85264.1 | -
ATP:sulfate adenylyltransferase | ATP + Sulfate => PPi + APS | cytosol | 2.7.7.4 | CCX89591.1 or CCX89015.1 or CCX89590.1 or CCX89016.1 | -
GTP:pyruvate 2-O-phosphotransferase | Pyruvate + GTP => GDP + Phosphoenolpyruvate + H+ | cytosol | 2.7.1.40 | CCX86173.1 | -
ATP:GTP 3'-diphosphotransferase | ATP + GTP => Guanosine 5'-triphosphate,3'-diphosphate + AMP + 2 H+ | cytosol | 2.7.6.5 | CCX88887.1 or CCX86961.1 or CCX88602.1 or CCX85794.1 or CCX88648.1 | -
ATP diphosphate-lyase (cyclizing; 3',5'-cyclic-AMP-forming) | ATP => cAMP + PPi + H+ | cytosol | 4.6.1.1 | CCX85355.1 | -
GTP phosphohydrolase (vesicle-releasing) | H2O + GTP => Phosphate + GDP + H+ | cytosol | 3.6.1.15, 3.6.1.5, 3.6.5.1 | CCX87379.1 | -
2'-Deoxyadenosine 5'-monophosphate phosphohydrolase | H2O + dAMP => Phosphate + Deoxyadenosine | cytosol | 3.1.3.5 | CCX86804.1 | -
2'-Deoxyguanosine 5'-diphosphate:oxidized-thioredoxin 2'-oxidoreductase | GDP + trdrd => H2O + dGDP + trdox | cytosol | 1.17.4.1 | CCX86179.1 or CCX86380.1 | -
2'-Deoxyinosine-5'-triphosphate pyrophosphohydrolase | dITP + H2O => dIMP + PPi + 2 H+ | cytosol | 3.6.1.-, 3.6.1.19 | CCX87416.1 | -
2'-Deoxyadenosine 5'-triphosphate:oxydized-thioredoxin 2'-oxidoreductase | ATP + trdrd => H2O + dATP + trdox | cytosol | 1.17.4.2 | CCX89230.1 or CCX89665.1 | -
rxn04457 | 5-Hydroxy-2-oxo-4-ureido-2,5-dihydro-1H-imidazole-5-carboxylate => (R)-Allantoin + CO2 | cytosol | - | - | -
ATP:GDP phosphotransferase | ATP + GDP => ADP + GTP | cytosol | 2.7.4.6 | - | -